TCA cycle in Acinetobacter baumannii strain 470.3354
Subsystem of iCN718 strain model 470.3354, a genome-scale metabolic model of Acinetobacter baumannii strain 470.3354. It holds 11 reactions and 17 genes.

1. Citrate synthase (CS), EC 2.3.3.1, 2.3.3.16, 2.3.3.3
   Acetyl-CoA + H2O + Oxaloacetate -> Citrate + Coenzyme A + H+  (cytosol)
   Genes: ABAYE0773

2. Aconitate hydratase (ACONT), EC 4.2.1.3
   Citrate <-> Isocitrate  (cytosol)
   Genes: ABAYE1432 or ABAYE3228 or ABAYE3791

3. Isocitrate dehydrogenase (NADP) (ICDHyr), EC 1.1.1.42
   Isocitrate + Nicotinamide adenine dinucleotide phosphate -> 2-Oxoglutarate + CO2 + Nicotinamide adenine dinucleotide phosphate - reduced  (cytosol)
   Genes: ABAYE0980 or ABAYE0982

4. Oxoglutarate dehydrogenase (lipoamide) (AKGDa), EC 1.2.4.2
   2-Oxoglutarate + H+ + Lipoamide C8H15NOS2 -> CO2 + S Succinyldihydrolipoamide C12H20NO4S2  (cytosol)
   Genes: ABAYE0780

5. Oxoglutarate dehydrogenase (dihydrolipoamide S-succinyltransferase) (AKGDb), EC 2.3.1.61
   Coenzyme A + S Succinyldihydrolipoamide C12H20NO4S2 -> Dihydrolipoamide C8H17NOS2 + Succinyl-CoA  (cytosol)
   Genes: ABAYE0781

6. Succinyl-CoA synthetase (ADP-forming) (SUCOAS), EC 6.2.1.5
   ATP C10H12N5O13P3 + Coenzyme A + Succinate <-> ADP C10H12N5O10P2 + Phosphate + Succinyl-CoA  (cytosol)
   Genes: ABAYE0783 and ABAYE0784

7. Succinate dehydrogenase (SUCD1), EC 1.3.5.1
   Flavin adenine dinucleotide oxidized + Succinate -> Flavin adenine dinucleotide reduced + Fumarate  (cytosol)
   Genes: ABAYE0774 and ABAYE0775 and ABAYE0776 and sdhB

8. Fumarate reductase (FRD2)
   Fumarate + Menaquinol 8 -> Menaquinone 8 + Succinate  (cytosol)
   Genes: ABAYE0774 and ABAYE0775 and ABAYE0776 and sdhB

9. Fumarate reductase (FRD3), EC 1.3.99.1
   2-Demethylmenaquinol 8 + Fumarate -> 2-Demethylmenaquinone 8 + Succinate  (cytosol)
   Genes: ABAYE0774 and ABAYE0775 and ABAYE0776 and sdhB

10. Fumarase (FUM), EC 4.2.1.2
   Fumarate + H2O <-> L-Malate  (cytosol)
   Genes: ABAYE1563 or ABAYE3284

11. Malate dehydrogenase (MDH), EC 1.1.1.299, 1.1.1.37
   L-Malate + Nicotinamide adenine dinucleotide <-> H+ + Nicotinamide adenine dinucleotide - reduced + Oxaloacetate  (cytosol)
   Genes: ABAYE0465

Genes: ABAYE0773, ABAYE1432, ABAYE3228, ABAYE3791, ABAYE0980, ABAYE0982, ABAYE0780, ABAYE0781, ABAYE0783, ABAYE0784, ABAYE0774, ABAYE0775, ABAYE0776, sdhB, ABAYE1563, ABAYE3284, ABAYE0465